One subsystem of LF_bin_7_pep (JianfengLiu1/Biohydrogen_GEMs_iMeta), a genome-scale metabolic model of an organism or community that the file does not name: 52 reactions and 40 genes.
The model file names no subsystems; reactions are grouped by the subsystem or pathway that their identifiers have in BiGG, VMH, KEGG or MetaCyc, so a group may be only a fragment of its pathway.

1. 4-aminobenzoate synthase, EC 4.1.3.38
   4-amino-4-deoxychorismate → 4-Aminobenzoate + H+ + Pyruvate  (cytosol)
   Genes: LF_bin_7_GM000348

2. 1-deoxy-D-xylulose 5-phosphate synthase, EC 2.2.1.7
   Glyceraldehyde 3-phosphate + H+ + Pyruvate → CO2 + 1-deoxy-D-xylulose 5-phosphate  (cytosol)
   Genes: LF_bin_7_GM001530

3. 1-deoxy-D-xylulose reductoisomerase, EC 1.1.1.267
   1-deoxy-D-xylulose 5-phosphate + H+ + NADPH → 2-C-methyl-D-erythritol 4-phosphate + NADP+  (cytosol)
   Genes: LF_bin_7_GM001516

4. 2-C-methyl-D-erythritol 4-phosphate cytidylyltransferase, EC 2.7.7.60
   2-C-methyl-D-erythritol 4-phosphate + CTP + H+ → 4-(cytidine 5'-diphospho)-2-C-methyl-D-erythritol + Diphosphate  (cytosol)
   Genes: LF_bin_7_GM001459

5. 4-(cytidine 5'-diphospho)-2-C-methyl-D-erythritol kinase, EC 2.7.1.148
   4-(cytidine 5'-diphospho)-2-C-methyl-D-erythritol + ATP → 2-phospho-4-(cytidine 5'-diphospho)-2-C-methyl-D-erythritol + ADP + H+  (cytosol)
   Genes: LF_bin_7_GM000723

6. 2-C-methyl-D-erythritol 2,4-cyclodiphosphate synthase, EC 4.6.1.12
   2-phospho-4-(cytidine 5'-diphospho)-2-C-methyl-D-erythritol → 2-C-methyl-D-erythritol 2,4-cyclodiphosphate + CMP  (cytosol)
   Genes: LF_bin_7_GM001461

7. 2C-methyl-D-erythritol 2,4 cyclodiphosphate dehydratase
   2-C-methyl-D-erythritol 2,4-cyclodiphosphate + NADH → 1-hydroxy-2-methyl-2-(E)-butenyl 4-diphosphate + H2O + NAD+  (cytosol)
   Genes: LF_bin_7_GM000311

8. 1-hydroxy-2-methyl-2-(E)-butenyl 4-diphosphate reductase (dmpp), EC 1.17.1.2
   1-hydroxy-2-methyl-2-(E)-butenyl 4-diphosphate + H+ + NADH → Dimethylallyl diphosphate + H2O + NAD+  (cytosol)
   Genes: LF_bin_7_GM000812 or LF_bin_7_GM000813

9. Dimethylallyltranstransferase, EC 2.5.1.1
   Dimethylallyl diphosphate + Isopentenyl diphosphate → Geranyl diphosphate + Diphosphate  (cytosol)
   Genes: LF_bin_7_GM001546

10. Geranyltranstransferase, EC 2.5.1.10
   Geranyl diphosphate + Isopentenyl diphosphate → Farnesyl diphosphate + Diphosphate  (cytosol)
   Genes: LF_bin_7_GM001546

11. Undecaprenyl diphosphate synthase, EC 2.5.1.31
   Farnesyl diphosphate + 8 Isopentenyl diphosphate + H+ → 8 Diphosphate + Undecaprenyl diphosphate  (cytosol)
   Genes: LF_bin_7_GM000357

12. 1-hydroxy-2-methyl-2-(E)-butenyl 4-diphosphate reductase (ipdp), EC 1.17.1.2
   1-hydroxy-2-methyl-2-(E)-butenyl 4-diphosphate + H+ + NADH → H2O + Isopentenyl diphosphate + NAD+  (cytosol)
   Genes: LF_bin_7_GM000812 or LF_bin_7_GM000813

13. Thiazole phosphate synthesis
   ATP + L-Cysteine + 1-deoxy-D-xylulose 5-phosphate + L-Tyrosine → 4-Hydroxy-benzyl alcohol + 4-Methyl-5-(2-phosphoethyl)-thiazole + L-Alanine + AMP + CO2 + H2O + H+ + Diphosphate  (cytosol)
   Genes: LF_bin_7_GM000523 or LF_bin_7_GM000881

14. Thiamine-phosphate diphosphorylase, EC 2.5.1.3
   2-Methyl-4-amino-5-hydroxymethylpyrimidine diphosphate + 4-Methyl-5-(2-phosphoethyl)-thiazole + H+ → Diphosphate + Thiamin monophosphate  (cytosol)

15. 4-amino-2-methyl-5-phosphomethylpyrimidine synthetase
   5-amino-1-(5-phospho-D-ribosyl)imidazole + H2O + NAD+ → 4-Amino-2-methyl-5-phosphomethylpyrimidine + 2 Formate + 3 H+ + NADH  (cytosol)

16. Phosphomethylpyrimidine kinase, EC 2.7.4.7
   4-Amino-2-methyl-5-phosphomethylpyrimidine + ATP → 2-Methyl-4-amino-5-hydroxymethylpyrimidine diphosphate + ADP  (cytosol)
   Genes: LF_bin_7_GM001062

17. Biotin synthase, EC 2.8.1.6
   Dethiobiotin + 2 Sulfur ⇌ Biotin + Hydrogen sulfide  (cytosol)
   Genes: LF_bin_7_GM000912

18. 3,4-Dihydroxy-2-butanone-4-phosphate synthase, EC 4.1.99.12
   D-Ribulose 5-phosphate → 3,4-dihydroxy-2-butanone 4-phosphate + Formate  (cytosol)
   Genes: LF_bin_7_GM001330

19. Riboflavin synthase, EC 2.5.1.78, 2.5.1.9
   4-(1-D-Ribitylamino)-5-aminouracil + 3,4-dihydroxy-2-butanone 4-phosphate → 6,7-Dimethyl-8-(1-D-ribityl)lumazine + 2 H2O + Phosphate  (cytosol)
   Genes: LF_bin_7_GM000902 or LF_bin_7_GM001129 or (LF_bin_7_GM000902 and LF_bin_7_GM001129)

20. Riboflavin synthase, EC 2.5.1.9
   2 6,7-Dimethyl-8-(1-D-ribityl)lumazine → 4-(1-D-Ribitylamino)-5-aminouracil + Riboflavin C17H20N4O6  (cytosol)
   Genes: LF_bin_7_GM000902 or LF_bin_7_GM001129 or (LF_bin_7_GM000902 and LF_bin_7_GM001129)

21. Riboflavin kinase, EC 2.7.1.26
   ATP + Riboflavin C17H20N4O6 → ADP + FMN C17H19N4O9P + H+  (cytosol)
   Genes: LF_bin_7_GM000378

22. FMN adenylyltransferase, EC 2.7.7.2
   ATP + FMN C17H19N4O9P + H+ → FAD + Diphosphate  (cytosol)
   Genes: LF_bin_7_GM000378

23. Dihydrofolate synthase, EC 6.3.2.12, 6.3.2.17
   ATP + Dihydropteroate + L-Glutamate → ADP + 7,8-Dihydrofolate + H+ + Phosphate  (cytosol)
   Genes: LF_bin_7_GM000344

24. Dihydrofolate reductase, EC 1.5.1.3
   7,8-Dihydrofolate + H+ + NADPH ⇌ NADP+ + 5,6,7,8-Tetrahydrofolate  (cytosol)
   Genes: LF_bin_7_GM000013 or LF_bin_7_GM000753

25. Erythrose 4-phosphate dehydrogenase, EC 1.2.1.72
   D-Erythrose 4-phosphate + H2O + NAD+ ⇌ 4-Phospho-D-erythronate + 2 H+ + NADH  (cytosol)
   Genes: LF_bin_7_GM001312

26. Erythronate 4-phosphate (4per) dehydrogenase, EC 1.1.1.290
   4-Phospho-D-erythronate + NAD+ ⇌ H+ + NADH + 2-Oxo-3-hydroxy-4-phosphobutanoate  (cytosol)
   Genes: LF_bin_7_GM000664

27. O-Phospho-4-hydroxy-L-threonine:2-oxoglutarate aminotransferase, EC 2.6.1.52
   L-Glutamate + 2-Oxo-3-hydroxy-4-phosphobutanoate ⇌ 2-Oxoglutarate + O-Phospho-4-hydroxy-L-threonine  (cytosol)
   Genes: LF_bin_7_GM000253

28. GTP cyclohydrolase I, EC 3.5.4.16
   GTP + H2O → 2-Amino-4-hydroxy-6-(erythro-1,2,3-trihydroxypropyl)dihydropteridine triphosphate + Formate + H+  (cytosol)
   Genes: LF_bin_7_GM000494

29. GTP cyclohydrolase II (25drapp), EC 3.5.4.25
   GTP + 3 H2O → 2,5-Diamino-6-(ribosylamino)-4-(3H)-pyrimidinone 5'-phosphate + Formate + 2 H+ + Diphosphate  (cytosol)
   Genes: LF_bin_7_GM001330

30. Diaminohydroxyphosphoribosylaminopryrimidine deaminase (25drapp), EC 3.5.4.26
   2,5-Diamino-6-(ribosylamino)-4-(3H)-pyrimidinone 5'-phosphate + H2O + H+ → 5-Amino-6-(5'-phosphoribosylamino)uracil + Ammonium  (cytosol)
   Genes: LF_bin_7_GM000773

31. 5-amino-6-(5-phosphoribosylamino)uracil reductase, EC 1.1.1.193
   5-Amino-6-(5'-phosphoribosylamino)uracil + H+ + NADPH → 5-Amino-6-(5'-phosphoribitylamino)uracil + NADP+  (cytosol)
   Genes: LF_bin_7_GM000773

32. Pyrimidine phosphatase, EC 3.1.3.-, 3.1.3.104
   5-Amino-6-(5'-phosphoribitylamino)uracil + H2O → 4-(1-D-Ribitylamino)-5-aminouracil + Phosphate  (cytosol)

33. GTP diphosphokinase, EC 2.7.6.5
   ATP + GTP → AMP + Guanosine 3'-diphosphate 5'-triphosphate + H+  (cytosol)

34. Guanosine 3'-diphosphate 5'-triphosphate 3'-diphosphatase, EC 3.1.7.2
   Guanosine 3'-diphosphate 5'-triphosphate + H2O → GTP + Diphosphate  (cytosol)
   Genes: LF_bin_7_GM000152

35. Lipoyl-adenylate protein ligase
   Lipoyl-AMP → AMP + Lipoate (protein bound)  (cytosol)
   Genes: LF_bin_7_GM000599

36. 3-methyl-2-oxobutanoate hydroxymethyltransferase, EC 2.1.2.11
   3-Methyl-2-oxobutanoate + H2O + 5,10-Methylenetetrahydrofolate → 2-Dehydropantoate + 5,6,7,8-Tetrahydrofolate  (cytosol)
   Genes: LF_bin_7_GM001257

37. NAD diphosphatase, EC 3.6.1.22, 3.6.1.9
   H2O + NAD+ → AMP + 2 H+ + NMN  (cytosol)
   Genes: LF_bin_7_GM001382

38. Nicotinamide-nucleotide amidase, EC 3.5.1.42
   H2O + NMN → Ammonium + Nicotinate D-ribonucleotide  (cytosol)
   Genes: LF_bin_7_GM000716

39. NAD kinase, EC 2.7.1.23
   ATP + NAD+ → ADP + H+ + NADP+  (cytosol)
   Genes: LF_bin_7_GM001290

40. NAD synthase (nh3), EC 6.3.1.5, 6.3.5.1
   ATP + Deamino-NAD+ + Ammonium → AMP + H+ + NAD+ + Diphosphate  (cytosol)
   Genes: LF_bin_7_GM000771

41. Naphthoate synthase, EC 4.1.3.36
   O-Succinylbenzoyl-CoA → CoA + 1,4-Dihydroxy-2-naphthoate  (cytosol)

42. Pantothenate kinase, EC 2.7.1.33
   ATP + (R)-Pantothenate → D-4'-Phosphopantothenate + ADP + H+  (cytosol)
   Genes: LF_bin_7_GM000859

43. Phosphopantothenate-cysteine ligase, EC 6.3.2.5
   D-4'-Phosphopantothenate + CTP + L-Cysteine → N-((R)-4-Phosphopantothenoyl)-L-cysteine + CMP + H+ + Diphosphate  (cytosol)
   Genes: LF_bin_7_GM000874

44. Phosphopantothenoylcysteine decarboxylase, EC 4.1.1.36
   N-((R)-4-Phosphopantothenoyl)-L-cysteine + H+ → CO2 + Pantetheine 4'-phosphate  (cytosol)
   Genes: LF_bin_7_GM000874

45. Pantetheine-phosphate adenylyltransferase, EC 2.7.7.3
   ATP + H+ + Pantetheine 4'-phosphate → Dephospho-CoA + Diphosphate  (cytosol)
   Genes: LF_bin_7_GM000237

46. Dephospho-CoA kinase, EC 2.7.1.24
   ATP + Dephospho-CoA → ADP + CoA + H+  (cytosol)
   Genes: LF_bin_7_GM000011

47. Guanosine-3',5'-bis(diphosphate) 3'-diphosphatase, EC 3.1.7.2
   H2O + Guanosine 3',5'-bis(diphosphate) → GDP + Diphosphate  (cytosol)
   Genes: LF_bin_7_GM000152

48. Pyridoxine kinase, EC 2.7.1.35
   ATP + Pyridoxine → ADP + H+ + Pyridoxine 5'-phosphate  (cytosol)
   Genes: LF_bin_7_GM001062

49. Pyridoxine 5'-phosphate oxidase, EC 1.4.3.5
   O2 + Pyridoxine 5'-phosphate → Hydrogen peroxide + Pyridoxal 5'-phosphate  (cytosol)

50. Quinolinate synthase, EC 2.5.1.72
   Dihydroxyacetone phosphate + Iminoaspartate → 2 H2O + Phosphate + Quinolinate  (cytosol)
   Genes: LF_bin_7_GM001548

51. Nicotinate-nucleotide diphosphorylase (carboxylating), EC 2.4.2.19
   2 H+ + 5-Phospho-alpha-D-ribose 1-diphosphate + Quinolinate → CO2 + Nicotinate D-ribonucleotide + Diphosphate  (cytosol)
   Genes: LF_bin_7_GM000126

52. Ribosylnicotinamide kinase, EC 2.7.1.22
   ATP + N Ribosylnicotinamide → ADP + H+ + NMN  (cytosol)

Subsystem: Cofactor and Prosthetic Group Biosynthesis